blankName (saracardoso/Metabolic_Models): Pyruvate metabolism
Organism: Homo sapiens
33 reactions and 47 genes.

- acetaldehyde + H2O + NAD+ => acetate + 2 H+ + NADH in the cytosol. MAR01568 (EC 1.2.1.4, 1.2.1.5), encoded by ALDH3B1 or ALDH3A1 or ALDH3B2 or ALDH1A3. PMID 11790142, 2060039, 2549038, 4387261, 8155713, 8328987. Rhea 25295, 25294; KEGG R00710; MetaNetX MNXR95749. Closed in the default model.
- malate + NAD+ => CO2 + NADH + pyruvate in the mitochondria. MAR04087 (EC 1.1.1.38, 1.1.1.39), encoded by ME2 or ME3. PMID 15989682, 16171388, 4407365, 4778267, 7757881, 8106447. KEGG R00214; MetaNetX MNXR101446. Closed in the default model.
- ATP + HCO3- + pyruvate => ADP + H+ + OAA + Pi in the mitochondria. MAR04143 (EC 6.4.1.1), encoded by PC. PMID 12437512, 7918683. Rhea 20845, 20844; KEGG R00344; MetaNetX MNXR102391.
- GTP + OAA => CO2 + GDP + PEP in the mitochondria. MAR04103 (EC 4.1.1.32), encoded by PCK2. PMID 11851336, 14505680, 728402, 8325643, 8645161. Rhea 10389, 10388; KEGG R00431; MetaNetX MNXR102487. Closed in the default model.
- H+ + NADH + pyruvate <=> L-lactate + NAD+ in the mitochondria. MAR04280 (EC 1.1.1.27), encoded by LDHB or LDHA or UEVLD or LDHC or LDHAL6A or LDHAL6B. PMID 12042361, 17045662, 7449128, 9927705, 18253497. KEGG R00703; MetaNetX MNXR101040.
- malate + NADP+ => CO2 + NADPH + pyruvate in the cytosol. MAR04089 (EC 1.1.1.38, 1.1.1.40), encoded by RWDD2A or ME1. PMID 15989682, 16171388, 1935931, 4407365, 4778267, 7757881, 8106447. KEGG R00216; MetaNetX MNXR101443. Closed in the default model.
- D-lactate + NAD+ <=> H+ + NADH + pyruvate in the cytosol. MAR08512 (EC 1.1.2.4), encoded by LDHD. KEGG R00704; MetaNetX MNXR101037.
- malate + NADP+ => CO2 + NADPH + pyruvate in the mitochondria. MAR04091 (EC 1.1.1.38, 1.1.1.40), encoded by ME2 or ME3. PMID 15989682, 16171388, 1935931, 4407365, 4778267, 7757881, 8106447. KEGG R00216; MetaNetX MNXR101443. Closed in the default model.
- acetyl-CoA + H2O => acetate + CoA + H+ in the cytosol. MAR04093 (EC 3.1.2.1), encoded by ACOT12. PMID 11322891, 12545200, 16951743, 34392, 6151837, 7696329. Rhea 20290, 20289; KEGG R00227; MetaNetX MNXR95363. Closed in the default model.
- acetyl-CoA + H2O => acetate + CoA + H+ in the mitochondria. MAR04095 (EC 3.1.2.1), encoded by ACOT12. PMID 11322891, 12545200, 16951743, 34392, 6151837, 7696329. Rhea 20290, 20289; KEGG R00227; MetaNetX MNXR95363. Closed in the default model.
- GTP + OAA => CO2 + GDP + PEP in the cytosol. MAR04101 (EC 4.1.1.32), encoded by PCK1. PMID 11851336, 14505680, 728402, 8325643, 8645161. Rhea 10389, 10388; KEGG R00431; MetaNetX MNXR102487. Closed in the default model.
- CDP + H+ + PEP => CTP + pyruvate in the cytosol. MAR04193 (EC 2.7.1.40), encoded by PKM or PKLR. PMID 1009117, 7154942. Rhea 56954, 56952; KEGG R00572; MetaNetX MNXR103373.
- acetone + H+ + NADPH + O2 => H2O + hydroxyacetone + NADP+ in the cytosol. MAR08498, encoded by CYP2E1. MetaNetX MNXR95423. Closed in the default model.
- H+ + hydroxyacetone + NADPH + O2 => 2 H2O + methylglyoxal + NADP+ in the cytosol. MAR08499, encoded by CYP2E1. MetaNetX MNXR95422. Closed in the default model.
- GSH + methylglyoxal => (R)-S-lactoylglutathione in the cytosol. MAR03853 (EC 4.4.1.5), encoded by GLO1 or GLOD4. Rhea 19071, 19069; KEGG R02530; MetaNetX MNXR100355.
- (R)-S-lactoylglutathione + H2O => D-lactate + GSH + H+ in the cytosol. MAR03857 (EC 3.1.2.6), encoded by HAGH or HAGHL. KEGG R01736; MetaNetX MNXR100353.
- D-lactate [cytosol] + 2 ferricytochrome C [mitochondria] => 2 ferrocytochrome C [mitochondria] + 2 H+ [cytosol] + pyruvate [cytosol]. MAR03859 (EC 1.1.2.4), encoded by LDHD or CYB5D1. KEGG R00197; MetaNetX MNXR106428. Closed in the default model.
- (R)-S-lactoylglutathione + H+ + NADH <=> D-lactaldehyde + GSH + NAD+ in the cytosol. MAR08502 (EC 1.1.1.1), encoded by ADHFE1 or ADH6 or ADH1A or ADH7 or ADH1B or ADH5 or ADH4 or ADH1C. KEGG R03082; MetaNetX MNXR101009.
- D-lactaldehyde + H2O + NAD+ => D-lactate + 2 H+ + NADH in the cytosol. MAR08504 (EC 1.2.1.3), encoded by ALDH3A2 or ALDH2 or ALDH1B1 or ALDH9A1 or ALDH7A1. KEGG R01735; MetaNetX MNXR101019. Closed in the default model.
- D-lactaldehyde + H+ + NADPH => NADP+ + propane-1,2-diol in the cytosol. MAR08509 (EC 1.1.1.21, 1.1.1.2), encoded by AKR7A2 or AKR1B1 or AKR1A1. MetaNetX MNXR103108.
- NAD+ + propane-1,2-diol => D-lactaldehyde + H+ + NADH in the cytosol. MAR08507, encoded by ADHFE1 or ADH6 or PTGR3 or ADH1A or ADH7 or ADH1B or ADH5 or ADH4 or ADH1C. MetaNetX MNXR95713. Closed in the default model.
- NAD+ + propane-1,2-diol => H+ + lactaldehyde + NADH in the cytosol. MAR08508, encoded by ADHFE1 or ADH6 or PTGR3 or ADH1A or ADH7 or ADH1B or ADH5 or ADH4 or ADH1C. MetaNetX MNXR95714. Closed in the default model.
- H+ + lactaldehyde + NADPH => NADP+ + propane-1,2-diol in the cytosol. MAR03855 (EC 1.1.1.21), encoded by AKR1B1 or AKR1B10. KEGG R02577; MetaNetX MNXR107414. Closed in the default model.
- H2O + lactaldehyde + NAD+ => 2 H+ + L-lactate + NADH in the cytosol. MAR08503 (EC 1.2.1.4, 1.2.1.5), encoded by ALDH3B1 or ALDH3A2 or ALDH3A1 or ALDH3B2 or ALDH9A1 or ALDH7A1 or ALDH1A3. MetaNetX MNXR101018. Closed in the default model.
- 2 ferricytochrome C [mitochondria] + L-lactate [cytosol] => 2 ferrocytochrome C [mitochondria] + 2 H+ [cytosol] + pyruvate [cytosol]. MAR08514 (EC 1.1.2.4), encoded by LDHD or CYB5D1. KEGG R00196. Closed in the default model.
- H+ + methylglyoxal + NADH => lactaldehyde + NAD+ in the cytosol. MAR03854 (EC 1.1.1.21), encoded by AKR1B1 or AKR1B10. KEGG R02531; MetaNetX MNXR95715. Closed in the default model.
- H+ + methylglyoxal + NADPH => hydroxyacetone + NADP+ in the cytosol. MAR08497 (EC 1.1.1.21, 1.1.1.2), encoded by AKR7A2 or AKR1B1 or AKR1A1. Rhea 27988, 27986; KEGG R02528; MetaNetX MNXR95788.
- H+ + hydroxyacetone + NADPH => NADP+ + propane-1,2-diol in the cytosol. MAR08500 (EC 1.1.1.21, 1.1.1.2), encoded by AKR7A2 or AKR1B1 or AKR1A1. MetaNetX MNXR95789.
- H+ + methylglyoxal + NADPH => D-lactaldehyde + NADP+ in the cytosol. MAR08501 (EC 1.1.1.79, 1.1.1.81), encoded by GRHPR. MetaNetX MNXR101007.
- H2O + lactaldehyde + NAD+ => 2 H+ + L-lactate + NADH in the mitochondria. MAR08506 (EC 1.2.1.3), encoded by ALDH3A2 or ALDH2 or ALDH1B1 or ALDH9A1 or ALDH7A1. MetaNetX MNXR101018. Closed in the default model.
- (R)-S-lactoylglutathione + H2O => D-lactate + GSH + H+ in the mitochondria. MAR08511 (EC 3.1.2.6), encoded by HAGH or HAGHL. KEGG R01736; MetaNetX MNXR100353.
- DHAP => methylglyoxal + Pi in the cytosol. MAR08516, encoded by AUH. Rhea 17938, 17937; KEGG R01016; MetaNetX MNXR101551. Closed in the default model.
- GAP => methylglyoxal + Pi in the cytosol. MAR08517 (EC 4.2.3.3), no gene assigned. KEGG R01016; MetaNetX MNXR101551, MNXR101552. Closed in the default model.

Genes: ALDH3B1, ALDH3A1, ALDH3B2, ALDH1A3, GLO1, GLOD4, AKR1B1, AKR1B10, HAGH, HAGHL, LDHD, CYB5D1, ME2, ME3, RWDD2A, ME1, ACOT12, PCK1, PCK2, PC, PKM, PKLR, AKR7A2, AKR1A1, CYP2E1, GRHPR, ADHFE1, ADH6, ADH1A, ADH7, ADH1B, ADH5, ADH4, ADH1C, ALDH3A2, ALDH9A1, ALDH7A1, ALDH2, ALDH1B1, PTGR3, AUH, LDHB, LDHA, UEVLD, LDHC, LDHAL6A, LDHAL6B